AGORA2 Bacillus wiedmannii BAG6X1 1: Nitrogen metabolism
Organism: Bacillus wiedmannii BAG6X1 1
5 reactions and 2 genes.

reaction | equation | compartment | EC | gene rule | PMID
carbamate hydro-lyase | Cyanate + H2O => Carbamate | cytosol | 4.2.1.104 | Bacillus_wiedmannii_BAG6X1_1__.RAST.CDS.4833 | -
carbamate hydro-lyase | Carbamate + 2 H+ <=> CO2 + Ammonium | cytosol | 4.2.1.104 | Bacillus_wiedmannii_BAG6X1_1__.RAST.CDS.4833 | -
Cyanate C-N-lyase | Cyanate + H+ + Bicarbonate <=> Carbamate + CO2 | cytosol | - | Bacillus_wiedmannii_BAG6X1_1__.RAST.CDS.4833 | -
nitric oxide dioxygenase | NADH + 2 Nitric oxide + 2 O2 => H+ + NAD+ + 2 Nitrate | cytosol | 1.14.12.17 | 1053194.3.915_87.peg | -
nitric oxide dioxygenase | NADPH + 2 Nitric oxide + 2 O2 => H+ + NADP+ + 2 Nitrate | cytosol | 1.14.12.17 | 1053194.3.915_87.peg | -

Genes: Bacillus_wiedmannii_BAG6X1_1__.RAST.CDS.4833, 1053194.3.915_87.peg